KBase model GCF_000018665.1, a genome-scale metabolic model of Delftia acidovorans SPH-1: subsystems with one or two reactions
The model file names no subsystems; reactions are grouped by the subsystem or pathway that their identifiers have in BiGG, VMH, KEGG or MetaCyc, so a group may be only a fragment of its pathway.

Biosynthesis of siderophore group nonribosomal peptides
- H2O + Isochorismate -> Pyruvate + 2,3-Dihydroxy-2,3-dihydrobenzoate in the cytosol. Isochorismate pyruvate-hydrolase (EC 3.3.2.1), encoded by DACI_RS22885 and DACI_RS19885 and DACI_RS21335.

Cysteine Metabolism
- H2O + ATP + GTP + Sulfate <-> Phosphate + PPi + GDP + H+ + APS in the cytosol. Sulfate adenyltransferase, encoded by cysN [DACI_RS23435] and cysD [DACI_RS23430].
- H2S2O3 + O-Acetyl-L-serine + trdrd -> Acetate + H+ + Sulfite + L-Cysteine + trdox in the cytosol. O3-acetyl-L-serine:thiosulfate 2-amino-2-carboxyethyltransferase (reducing, L-cysteine-forming) (EC 2.5.1.47, 2.5.1.49), encoded by cysK [DACI_RS07235].

superpathway of (Kdo)2-lipid A biosynthesis
- D-Arabinose5-phosphate <-> D-Ribulose5-phosphate in the cytosol. D-arabinose-5-phosphate aldose-ketose-isomerase (EC 5.3.1.13), encoded by DACI_RS30610.

(aminomethyl)phosphonate degradation
- H2O + PPi -> 2 Phosphate + H+ in the cytosol. diphosphate phosphohydrolase (EC 3.6.1.1), encoded by ppa [DACI_RS24650].

Amino acids and related molecules
- H2O + D-O-Phosphoserine -> Phosphate + D-Serine in the cytosol. D-O-Phosphoserine phosphohydrolase (EC 3.1.3.3), encoded by DACI_RS22205.

Polycyclic aromatic hydrocarbon degradation
- NADH + O2 + 2 H+ + 1-Hydroxy-2-naphthoate -> H2O + NAD + CO2 + 1,2-Naphthalenediol in the cytosol. 1-hydroxy-2-naphthoate,NADH:oxygen oxidoreductase (2-hydroxylating, decarboxylating) (EC 1.14.13.1, 1.14.13.135), encoded by DACI_RS18595 and DACI_RS09225 and DACI_RS14580.

spermine and spermidine degradation I
- Acetyl-CoA + Spermidine -> CoA + H+ + N1-Acetylspermidine in the cytosol. Spermidine acetyltransferase (EC 2.3.1.57), encoded by speG [DACI_RS14330].

Transport, Vacuolar
- H2O [cytosol] -> H2O [extracellular space]. H2Ot5, no gene assigned.
- L-Lysine [cytosol] + H+ [extracellular space] <-> L-Lysine [extracellular space] + H+ [cytosol]. L-lysine transport out via proton antiport reversible, encoded by DACI_RS18455 and DACI_RS15840 and DACI_RS10850 and DACI_RS14220.

Purine and Pyrimidine Biosynthesis
- S-Dihydroorotate + Menaquinone 8 -> Orotate + Menaquinol 8 in the cytosol. dihydroorotic acid (menaquinone-8) (EC 1.3.3.1), encoded by DACI_RS19990.

Cyanoamino acid metabolism
- L-Glutamate + L-3-Cyanoalanine <-> H2O + gamma-Glutamyl-beta-cyanoalanine in the cytosol. (5-Glutamyl)-peptide:amino-acid 5-glutamyltransferase (EC 2.3.2.2), encoded by DACI_RS19010 and ggt [DACI_RS10610] and DACI_RS03980 and DACI_RS22960 and ggt [DACI_RS07200].

Vitamin B12 metabolism
- 0.5 O2 + H+ + Precorrin 3A <-> Precorrin 3B in the cytosol. Precorrin 3A + Oxygen <=> Precorrin 3B, encoded by DACI_RS29580.

Phosphonate and phosphinate metabolism
- H2O + Phosphonoacetaldehyde -> Phosphate + H+ + Acetaldehyde in the cytosol. 2-Phosphonoacetaldehyde phosphonohydrolase (EC 3.11.1.1), encoded by phnX [DACI_RS12055].

Butirosin and neomycin biosynthesis
- NADH + FMN + 2 H+ -> NAD + FMNH2 in the cytosol. FMNH2:NAD+ oxidoreductase (EC 1.5.1.-, 1.5.1.29, 1.5.1.39), encoded by msuE [DACI_RS08830] and msuE [DACI_RS12750].

catechol degradation to beta-ketoadipate
- Muconolactone <-> H+ + cis,cis-Muconate in the cytosol. 2,5-Dihydro-5-oxofuran-2-acetate lyase (decyclizing) (EC 5.5.1.1), encoded by DACI_RS09310.
- Muconolactone <-> 3-oxoadipate-enol-lactone in the cytosol. 5-oxo-2,5-dihydrofuran-2-acetate delta3-delat2-isomerase (EC 5.3.3.4), encoded by catC [DACI_RS09305].

Teichoic acid biosynthesis
- Isopentenyldiphosphate + all-trans-Hexaprenyl diphosphate -> PPi + H+ + all-trans-Heptaprenyl diphosphate in the cytosol. trans-hexaprenyltranstransferase (EC 2.5.1.-, 2.5.1.30), encoded by DACI_RS27760.

superpathway of phospholipid biosynthesis I (bacteria)
- Glycerol-3-phosphate + strcoa -> CoA + 1-octadecanoyl-sn-glycerol 3-phosphate in the cytosol. acyl-CoA:sn-glycerol-3-phosphate 1-O-acyltransferase (EC 2.3.1.15), encoded by plsY [DACI_RS24185] and plsX [DACI_RS26650].

Carbon fixation in photosynthetic organisms
- Sedoheptulose 1,7-bisphosphate <-> Glycerone-phosphate + D-Erythrose4-phosphate in the cytosol. Sedoheptulose 1,7-bisphosphate D-glyceraldehyde-3-phosphate-lyase (EC 4.1.2.-, 4.1.2.13), encoded by fba [DACI_RS04760].
- D-fructose-6-phosphate + Glyceraldehyde3-phosphate <-> D-Xylulose5-phosphate + D-Erythrose4-phosphate in the cytosol. D-Fructose 6-phosphate:D-glyceraldehyde-3-phosphate glycolaldehyde transferase (EC 2.2.1.1), encoded by tkt [DACI_RS04775] or DACI_RS03710 or DACI_RS03715.

Peptidoglycan Metabolism
- ATP + NH3 + Undecaprenyl-diphospho-N-acetylmuramoyl-(N-acetylglucosamine)-L-alanyl-D-glutamyl-L-lysyl-D-alanyl-D-alanine -> ADP + Phosphate + H+ + Undecaprenyl-diphospho-N-acetylmuramoyl-(N-acetylglucosamine)-L-alanyl-D-glutaminyl-L-lysyl-D-alanyl-D-alanine in the cytosol. Undecaprenyl-diphospho-N-acetylmuramoyl-(N-acetylglucosamine)- (EC 6.3.1.2), encoded by glnA [DACI_RS25290].

Aminobenzoate degradation
- H2O + Benzamide -> NH3 + Benzoate in the cytosol. Acylamide aminohydrolase (EC 3.5.1.4), encoded by DACI_RS18325.
- H2O + 4-Nitrophenyl phosphate -> Phosphate + PNP in the cytosol. 4-Nitrophenyl phosphate phosphohydrolase (EC 3.1.3.1, 3.1.3.2, 3.1.3.41), encoded by DACI_RS28160 and DACI_RS23750 and DACI_RS26935 and DACI_RS28165.

Galactose metabolism
- ATP + D-Tagatose 6-phosphate <-> ADP + H+ + D-Tagatose 1,6-biphosphate in the cytosol. ATP:D-tagatose-6-phosphate 1-phosphotransferase (EC 2.7.1.11, 2.7.1.144, 2.7.1.56), encoded by DACI_RS13370 or DACI_RS26560.
- UDP-glucose <-> UDP-galactose in the cytosol. UDPglucose 4-epimerase (EC 5.1.3.2), encoded by galE [DACI_RS28060].

superoxide radicals degradation
- 2 H+ + 2 O2- -> O2 + H2O2 in the cytosol. Superoxide:superoxide oxidoreductase (EC 1.15.1.1), encoded by DACI_RS14920 or DACI_RS18020 or DACI_RS19760.

superpathway of chorismate metabolism
- H2O + GTP -> Formate + H+ + 7,8-Dihydroneopterin 3'-triphosphate in the cytosol. GTP 7,8-8,9-dihydrolase (EC 3.5.4.16), encoded by folE [DACI_RS27570] or folE2 [DACI_RS18370].
- 1-4-Dihydroxy-2-naphthoate + Farnesylfarnesylgeraniol -> CO2 + PPi + 2-Demethylmenaquinol 8 in the cytosol. 1,4-dihydroxy-2-naphthoate octaprenyltransferase (EC 2.5.1.74), no gene assigned.

Starch and sucrose metabolism
- H2O + Trehalose 6-phosphate -> Phosphate + TRHL in the cytosol. Trehalose-6-phosphate phosphohydrolase (EC 3.1.3.12), encoded by otsB [DACI_RS29670].

Citric Acid Cycle
- Fumarate + Menaquinol 8 <-> Succinate + Menaquinone 8 in the cytosol. fumarate reductase (EC 1.3.99.1), encoded by sdhA [DACI_RS12120] or (sdhC [DACI_RS12130] and sdhD [DACI_RS12125]) or (DACI_RS12115 and sdhA [DACI_RS12120]).
- Fumarate + 2-Demethylmenaquinol 8 <-> Succinate + 2-Demethylmenaquinone 8 in the cytosol. fumarate reductase (EC 1.3.99.1), encoded by sdhA [DACI_RS12120] or (sdhC [DACI_RS12130] and sdhD [DACI_RS12125]) or (DACI_RS12115 and sdhA [DACI_RS12120]).

Dioxin degradation
- NADH + O2 + 2 H+ + SALC -> H2O + NAD + CO2 + Catechol in the cytosol. salicylate,NADH:oxygen oxidoreductase (1-hydroxylating, decarboxylating) (EC 1.14.13.1), encoded by DACI_RS18595 and DACI_RS09225 and DACI_RS14580.

Oxidoreduction of electron transfer metabolites
- NADH [cytosol] + 4.5 H+ [cytosol] + Ubiquinone-8 [cytosol] <-> NAD [cytosol] + 3.5 H+ [extracellular space] + Ubiquinol-8 [cytosol]. NADH dehydrogenase (ubiquinone-8 & 3.5 protons) (EC 1.6.5.3), encoded by DACI_RS26180 and nuoH [DACI_RS26145] and nuoE [DACI_RS26160] and nuoL [DACI_RS26125] and nuoG [DACI_RS26150] and DACI_RS26170 and nuoB [DACI_RS26175] and DACI_RS26165 and nuoI [DACI_RS26140] and nuoN [DACI_RS26115] and DACI_RS26135 and nuoF [DACI_RS26155] and DACI_RS26120 and nuoK [DACI_RS26130].

rubber biosynthesis
- Isopentenyldiphosphate + Farnesyldiphosphate -> PPi + H+ + trans,trans,cis-Geranylgeranyl diphosphate in the cytosol. Farnesyl diphosphate:Isopentenyl diphosphate farnesyl cistransferase (EC 2.5.1.-), encoded by uppS [DACI_RS24975].

Lipid A-core biosynthesis (E. coli K-12)
- 3 H+ + kdo2-lipid a + ADP-L-glycero-D-manno-heptose -> ADP + heptosyl-kdo2-lipidA in the cytosol. heptosyltransferase I (LPS core synthesis) (EC 2.4.-.-), no gene assigned.
- ADP-L-glycero-D-manno-heptose + heptosyl-kdo2-lipidA <-> ADP + heptosyl-heptosyl-kdo2-lipidA in the cytosol. heptosyltransferase II (LPS core synthesis) (EC 2.-.-.-), encoded by DACI_RS22130.

Alanine and Aspartate Metabolism
- H2O + FAD + H+ + D-Alanine <-> NH3 + Pyruvate + FADH2 in the cytosol. D-Amino acid dehydrogenase (EC 1.4.99.1), encoded by DACI_RS15645 and DACI_RS25000 and DACI_RS00345 and DACI_RS02685.

Lipids
- NADH + H+ + (2E)-Hexadecenoyl-CoA -> NAD + Palmitoyl-CoA in the cytosol. acyl-CoA dehydrogenase (hexadecanoyl-CoA), encoded by DACI_RS30260 and DACI_RS18495 and DACI_RS00445 and DACI_RS05905 and DACI_RS27185 and DACI_RS14730 and DACI_RS29445 and DACI_RS19695 and DACI_RS18200 and DACI_RS22680 and DACI_RS03555 and DACI_RS30230.

ATP biosynthesis
- ADP [cytosol] + Phosphate [cytosol] + 4 H+ [extracellular space] <-> H2O [cytosol] + ATP [cytosol] + 3 H+ [cytosol]. F(1)-ATPase (EC 3.6.3.14, 7.1.2.2), encoded by atpA [DACI_RS02090] and DACI_RS02105 and DACI_RS02085 and atpD [DACI_RS02100] and DACI_RS02065 and atpG [DACI_RS02095].

adenosylcobalamin biosynthesis II (aerobic)
- S-Adenosyl-L-methionine + UroporphyrinogenIII <-> S-Adenosyl-homocysteine + H+ + Precorrin 1 in the cytosol. S-adenosyl-L-methionine:uroporphyrinogen-III C-methyltransferase (EC 2.1.1.107), encoded by cobA [DACI_RS11835].
- S-Adenosyl-L-methionine + Precorrin 1 <-> S-Adenosyl-homocysteine + Precorrin 2 in the cytosol. S-adenosyl-L-methionine:precorrin-1 C-methyltransferase (EC 2.1.1.107), encoded by cobA [DACI_RS11835].

D-Alanine metabolism
- L-Alanine <-> D-Alanine in the cytosol. alanine racemase (EC 5.1.1.1), encoded by alr [DACI_RS01555].
- ATP + 2 D-Alanine -> ADP + Phosphate + H+ + Ala-Ala in the cytosol. D-AlanineD-Alanine ligase (ADP-forming) (EC 6.3.2.4), no gene assigned.

superpathway of methylglyoxal degradation
- D-Lactate + Ubiquinone-8 -> Pyruvate + Ubiquinol-8 in the cytosol. D-lactate dehydrogenase (EC 1.1.-.-, 1.1.2.4, 1.1.5.-), encoded by dld [DACI_RS16855].

aerobic respiration I (cytochrome c)
- NADH + H+ + Ubiquinone-8 -> NAD + Ubiquinol-8 in the cytosol. dihydronicotinamide adenine dinucleotide-coenzyme Q reductase (EC 1.6.5.2, 1.6.5.3, 1.6.5.9), encoded by DACI_RS25455.
- Succinate + Ubiquinone-8 <-> Fumarate + Ubiquinol-8 in the cytosol. fumarate reductase complex (i.e. FRD, involved in anaerobic respiration, repressed in aerobic respiration) (EC 1.3.5.1, 1.3.99.1), encoded by sdhA [DACI_RS12120] or (sdhC [DACI_RS12130] and sdhD [DACI_RS12125]) or (DACI_RS12115 and sdhA [DACI_RS12120]).

ophiobolin F biosynthesis
- Isopentenyldiphosphate + Geranylgeranyl diphosphate -> PPi + H+ + pendp in the cytosol. geranylgeranyl-diphosphate:isopentenyl-diphosphate transtransferase (EC 2.5.1.81), encoded by DACI_RS27760.

enterobacterial common antigen biosynthesis
- UDP-N-acetylglucosamine + Undecaprenylphosphate <-> UMP + Undecaprenyl diphospho N-acetyl-glucosamine in the cytosol. UDP-N-acetyl-D-glucosamine:undecaprenyl-phosphate N-acetyl-D-glucosamine phosphotransferase (EC 2.7.8.33), encoded by DACI_RS06675.

Quinone Biosynthesis
- Isopentenyldiphosphate + pendp -> PPi + H+ + all-trans-Hexaprenyl diphosphate in the cytosol. PPTT (EC 2.5.1.-, 2.5.1.33), encoded by DACI_RS27760.

Selenocompound metabolism
- H2O + ATP + Selenide <-> Phosphate + AMP + 2 H+ + Selenophosphate in the cytosol. ATP:selenide, water phosphotransferase (EC 2.7.9.3), encoded by selD [DACI_RS17545].

pyruvate fermentation to hexanol (engineered)
- NADH + H+ + (2E)-Hexenoyl-CoA -> NAD + Hexanoyl-CoA in the cytosol. trans-2-hexenoyl-CoA  reductase (NAD+) (EC 1.3.1.44), encoded by DACI_RS29445 and DACI_RS30260 and DACI_RS00445 and DACI_RS18200 and DACI_RS05905 and DACI_RS27185 and DACI_RS14730 and DACI_RS19695 and DACI_RS03555 and DACI_RS22680 and DACI_RS30230 and DACI_RS18495.

long-chain fatty acid activation
- ATP + CoA + ocdca -> PPi + AMP + H+ + strcoa in the cytosol. acyl-coenzyme A ligase (EC 6.2.1.3), encoded by DACI_RS22865 and DACI_RS23150 and DACI_RS15870 and DACI_RS07100 and DACI_RS24370 and DACI_RS13895 and DACI_RS00165 and DACI_RS03550 and DACI_RS05440 and DACI_RS01050 and DACI_RS06400 and DACI_RS00585 and DACI_RS04725 and DACI_RS00930 and DACI_RS04070 and DACI_RS18205 and DACI_RS04815 and DACI_RS19495 and DACI_RS21800 and DACI_RS05875 and DACI_RS18850 and DACI_RS00135.
- ATP + CoA + Myristic acid -> PPi + AMP + H+ + Myristoyl-CoA in the cytosol. acyl-coenzyme A ligase (EC 6.2.1.3), encoded by DACI_RS22865 and DACI_RS23150 and DACI_RS15870 and DACI_RS07100 and DACI_RS24370 and DACI_RS13895 and DACI_RS00165 and DACI_RS05440 and DACI_RS03550 and DACI_RS01050 and DACI_RS06400 and DACI_RS00585 and DACI_RS04725 and DACI_RS00930 and DACI_RS04070 and DACI_RS18205 and DACI_RS04815 and DACI_RS19495 and DACI_RS21800 and DACI_RS05875 and DACI_RS18850 and DACI_RS00135.

L-valine degradation I
- FADH2 + Methacrylyl-CoA -> FAD + H+ + Isobutyryl-CoA in the cytosol. isobutyryl-CoA dehydrogenase (EC 1.3.8.-), encoded by DACI_RS18570 or DACI_RS00995.

Valine, leucine, and isoleucine metabolism
- NAD + 3-Hydroxyisobutyrate <-> NADH + H+ + 3-Oxo-2-methylpropanoate in the cytosol. 3-Hydroxy-2-methylpropanoate:NAD+ oxidoreductase (EC 1.1.1.31), encoded by (DACI_RS12840 and mmsB [DACI_RS18555]) or (DACI_RS07040 and DACI_RS16560 and DACI_RS06770 and DACI_RS03540 and DACI_RS23905 and DACI_RS16685).
- NAD + 2-Isopropylmalate -> NADH + CO2 + 4MOP in the cytosol. 3-isopropylmalate dehydrogenase, no gene assigned.

Carbon fixation pathways in prokaryotes
- Fumarate + FADH2 -> FAD + Succinate + H+ in the cytosol. Succinate:(acceptor) oxidoreductase (EC 1.3.99.1), encoded by sdhC [DACI_RS12130] or sdhD [DACI_RS12125] or (DACI_RS12115 and sdhA [DACI_RS12120]).

superpathway of cytosolic glycolysis (plants), pyruvate dehydrogenase and TCA cycle
- NAD + CoA + 2-Oxoglutarate <-> NADH + CO2 + Succinyl-CoA in the cytosol. 2-Oxoglutarate dehydrogenase complex (EC 1.2.1.M9, 1.2.4.2, 1.8.1.4), encoded by DACI_RS17615 or lpdA [DACI_RS17625] or odhB [DACI_RS17620].

Channel-type facilitator
- H+ [extracellular space] + K+ [cytosol] <-> H+ [cytosol] + K+ [extracellular space]. potassium transport out via proton antiport (EC 2.A.37.-.-), encoded by DACI_RS30345 or trkA [DACI_RS30350].

Styrene degradation
- H2O + Acrylamide -> NH3 + Acrylate in the cytosol. AMID5 (EC 3.5.1.4), encoded by DACI_RS18325.

Carbohydrates and related molecules
- H+ + Tartrate -> CO2 + Glycerate in the cytosol. (R,R)-tartrate carboxy-lyase (D-glycerate-forming) (EC 4.1.1.73), encoded by DACI_RS10575 and DACI_RS11800.

trehalose biosynthesis I
- UDP-glucose + D-glucose-6-phosphate <-> UDP + Trehalose 6-phosphate in the cytosol. UDPglucose:D-glucose-6-phosphate 1-alpha-D-glucosyltransferase (EC 2.4.1.15), encoded by DACI_RS29675.

Inositol Metabolism
- H2O + DKDI -> H+ + DKH in the cytosol. rxn03931 (EC 3.7.1.-), encoded by iolD [DACI_RS14710].

Nucleotide Metabolism
- AMP + Triphosphate <-> ADP + PPi in the cytosol. adenylate kinase (Inorganic triphosphate), encoded by adk [DACI_RS17985].

arsenic detoxification (mammals)
- Arsenite [cytosol] <-> Arsenite [extracellular space]. arsenite transporter via uniport, encoded by arsB [DACI_RS22070].

superpathway of histidine, purine, and pyrimidine biosynthesis
- S-Dihydroorotate + Ubiquinone-8 -> Orotate + Ubiquinol-8 in the cytosol. (S)-dihydroorotate:quinone oxidoreductase (EC 1.3.3.1, 1.3.5.2), encoded by DACI_RS19990.

Transport, Outer Membrane Porin
- K+ [extracellular space] <-> K+ [cytosol]. Potassium uptake (EC 1.A.1.-.-), encoded by DACI_RS11625 and DACI_RS27675 and DACI_RS11940.

Respiration
- NADP + H+ + Reducedferredoxin <-> NADPH + Oxidizedferredoxin in the cytosol. Ferredoxin:NADP+ oxidoreductase (EC 1.18.1.2), encoded by DACI_RS01340.

sedoheptulose bisphosphate bypass
- ATP + Sedoheptulose7-phosphate <-> ADP + H+ + Sedoheptulose 1,7-bisphosphate in the cytosol. ATP:Sedoheptulose 7-phosphate 1-phosphotransferase (EC 2.7.1.11), encoded by DACI_RS26560.

Alternate Carbon
- S-Adenosyl-L-methionine + trans-Aconitate <-> S-Adenosyl-homocysteine + (E)-3-(Methoxycarbonyl)pent-2-enedioate in the cytosol. S-adenosyl-L-methionine:(E)-prop-1-ene-1,2,3-tricarboxylate 2'-O-methyltransferase (EC 2.1.1.144), encoded by tam [DACI_RS12145] and tam [DACI_RS17690].

superpathway of purine nucleotides de novo biosynthesis II
- ATP + Formate + GAR -> ADP + Phosphate + H+ + N-Formyl-GAR in the cytosol. glycinamide ribonucleotide transformylase (EC 2.1.2.-), encoded by purT [DACI_RS26545].

pentose phosphate pathway (oxidative branch) I
- NADP + D-glucose-6-phosphate <-> NADPH + H+ + 6-phospho-D-glucono-1-5-lactone in the cytosol. D-glucose-6-phosphate:NADP+ 1-oxidoreductase (EC 1.1.1.363, 1.1.1.49), encoded by zwf [DACI_RS28320].

beta-alanine biosynthesis II
- ATP + CoA + Propionate <-> PPi + AMP + H+ + Propionyl-CoA in the cytosol. Propanoate:CoA ligase (AMP-forming) (EC 6.2.1.1, 6.2.1.17), encoded by DACI_RS19875.

Fatty acid activation
- ATP + CoA + octadecenoate -> PPi + AMP + Octadecenoyl-CoA in the cytosol. fatty-acid--CoA ligase (octadecenoate), encoded by DACI_RS22865 and DACI_RS23150 and DACI_RS15870 and DACI_RS07100 and DACI_RS24370 and DACI_RS13895 and DACI_RS00165 and DACI_RS05440 and DACI_RS03550 and DACI_RS01050 and DACI_RS06400 and DACI_RS00585 and DACI_RS04725 and DACI_RS00930 and DACI_RS04070 and DACI_RS18205 and DACI_RS04815 and DACI_RS19495 and DACI_RS21800 and DACI_RS05875 and DACI_RS18850 and DACI_RS00135.

L-lysine biosynthesis I
- Pyruvate + L-Aspartate4-semialdehyde -> 2 H2O + H+ + Dihydrodipicolinate in the cytosol. L-Aspartate-4-semialdehyde hydro-lyase (adding pyruvate and cyclizing) (EC 4.2.1.52), no gene assigned.

Fatty acid synthesis
- 15 NADPH + Acetyl-CoA + 22 H+ + 8 Malonyl-CoA -> 7 H2O + 15 NADP + 9 CoA + 8 CO2 + octadecenoate in the cytosol. b-ketoacyl synthetase (n-C18:1), no gene assigned.